One subsystem of Lahtvee2016 - Automatically generated model for S. cerevisiae - temp38_2 (BioModels MODEL1511100029), a genome-scale metabolic model of Saccharomyces cerevisiae: 11 reactions.

1. Dihydroxyacetone kinase 1, EC 2.7.1.29
   ATP + glycerone → ADP + glycerone phosphate  (cytosol)

2. Glycerol-3-phosphate dehydrogenase [NAD+] 1, EC 1.1.1.8
   NADH + glycerone phosphate → NAD(+) + sn-glycerol 3-phosphate  (cytosol)

3. Glycerol-3-phosphate O-acyltransferase 2, EC 2.3.1.15
   sn-glycerol 3-phosphate + acyl CoAs → CoA + acyl-sn-glycerol 3-phosphates  (cytosol)

4. Glycerol-3-phosphate O-acyltransferase 1, EC 2.3.1.15
   CoA + acyl-sn-glycerol 3-phosphates → sn-glycerol 3-phosphate + acyl CoAs  (cytosol)

5. Diacylglycerol O-acyltransferase 1, EC 2.3.1.20
   diglycerides + acyl CoAs → CoA + triglycerides  (cytosol)

6. Lipase 5, EC 3.1.1.3
   H2O + triglycerides → diglycerides + acyl acids  (cytosol)

7. Dihydroxyacetone phosphate acyltransferase 2, EC 2.3.1.42
   glycerone phosphate + acyl CoAs → CoA + acylglycerone phosphates  (cytosol)

8. NADPH-dependent 1-acyldihydroxyacetone phosphate reductase, EC 1.1.1.101
   NADPH + acylglycerone phosphates → NADP(+) + acyl-sn-glycerol 3-phosphates  (cytosol)

9. Dihydroxyacetone phosphate acyltransferase 1, EC 2.3.1.42
   CoA + acylglycerone phosphates → glycerone phosphate + acyl CoAs  (cytosol)

10. Glycerol-3-phosphate dehydrogenase, mitochondrial, EC 1.1.99.5
   FAD [mitochondria] + sn-glycerol 3-phosphate [cytosol] → FADH2 [mitochondria] + glycerone phosphate [cytosol]

11. Glycerol kinase, EC 2.7.1.30
   ATP + glycerol → ADP + sn-glycerol 3-phosphate  (cytosol)

Subsystem: Glycerol metabolism (glycerolipid metabolism)